Lactobacillus plantarum strain Nizo2484 (Tjmoutinho/Lactobacillus): Pyrimidine metabolism
Organism: Lactiplantibacillus plantarum
43 reactions and 44 genes.
The model file names no subsystems; reactions are grouped by the subsystem or pathway that their identifiers have in BiGG, VMH, KEGG or MetaCyc, so a group may be only a fragment of its pathway.

1. ATP:CMP phosphotransferase (rxn00364_c), EC 2.7.4.14, 2.7.4.25
   ATP + CMP + H+ ⇌ ADP + CDP  (cytosol)
   Genes: 1590_._203_._peg_._219

2. 2'-Deoxycytidine diphosphate:oxidized-thioredoxin 2'-oxidoreductase (rxn06076_c), EC 1.17.4.1
   CDP + trdrd → H2O + dCDP + trdox  (cytosol)
   Genes: (1590_._203_._peg_._2263 or 1590_._203_._peg_._3065) and (1590_._203_._peg_._2264 or 1590_._203_._peg_._907) and (1590_._203_._peg_._2265 or 1590_._203_._peg_._2266 or 1590_._203_._peg_._908)

3. ATP:dCDP phosphotransferase (rxn01673_c), EC 2.7.4.6
   ATP + dCDP ⇌ ADP + dCTP  (cytosol)
   Genes: 1590_._203_._peg_._2376

4. ATP:dCMP phosphotransferase (rxn01219_c), EC 2.7.4.14, 2.7.4.25
   ATP + H+ + dCMP ⇌ ADP + dCDP  (cytosol)
   Genes: 1590_._203_._peg_._219

5. NADPH:oxidized-thioredoxin oxidoreductase (rxn05289_c), EC 1.6.4.5, 1.8.1.9
   NADPH + H+ + trdox ⇌ NADP + trdrd  (cytosol)
   Genes: 1590_._203_._peg_._2225 or 1590_._203_._peg_._3133

6. 2'-Deoxyuridine 5'-triphosphate:oxydized-thioredoxin 2'-oxidoreductase (rxn05235_c), EC 1.17.4.2
   CTP + trdrd → H2O + dCTP + trdox  (cytosol)
   Genes: 1590_._203_._peg_._2866

7. 2'-Deoxyuridine 5'-triphosphate:oxydized-thioredoxin 2'-oxidoreductase (rxn05236_c), EC 1.17.4.2
   UTP + trdrd → H2O + dUTP + trdox  (cytosol)
   Genes: 1590_._203_._peg_._2866

8. ATP:dUDP phosphotransferase (rxn01678_c), EC 2.7.4.6
   ATP + dUDP ⇌ ADP + dUTP  (cytosol)
   Genes: 1590_._203_._peg_._2376

9. dUTP nucleotidohydrolase (rxn01519_c), EC 3.6.1.19, 3.6.1.23
   H2O + dUTP → PPi + 2 H+ + dUMP  (cytosol)
   Genes: 1590_._203_._peg_._931 or 1590_._203_._peg_._1442

10. ATP:deoxyuridine 5'-phosphotransferase (rxn01518_c), EC 2.7.1.21
   ATP + Deoxyuridine ⇌ ADP + H+ + dUMP  (cytosol)
   Genes: 1590_._203_._peg_._2689

11. ATP:dUMP phosphotransferase (rxn01517_c), EC 2.7.4.4, 2.7.4.9
   ATP + H+ + dUMP ⇌ ADP + dUDP  (cytosol)
   Genes: 1590_._203_._peg_._456

12. 5,10-Methylenetetrahydrofolate:dUMP C-methyltransferase (rxn01520_c), EC 2.1.1.45
   5-10-Methylenetetrahydrofolate + dUMP → dTMP + Dihydrofolate  (cytosol)
   Genes: 1590_._203_._peg_._230

13. ATP:thymidine 5'-phosphotransferase (rxn01143_c), EC 2.7.1.21
   ATP + Thymidine ⇌ ADP + H+ + dTMP  (cytosol)
   Genes: 1590_._203_._peg_._2689

14. ATP:dTMP phosphotransferase (rxn01513_c), EC 2.7.4.12, 2.7.4.13, 2.7.4.9
   ATP + H+ + dTMP ⇌ ADP + dTDP  (cytosol)
   Genes: 1590_._203_._peg_._899

15. ATP:dTDP phosphotransferase (rxn01512_c), EC 2.7.4.6
   ATP + dTDP ⇌ ADP + TTP  (cytosol)
   Genes: 1590_._203_._peg_._2376

16. 2'-Deoxyuridine 5'-diphosphate:oxidized-thioredoxin 2'-oxidoreductase (rxn06075_c), EC 1.17.4.1
   UDP + trdrd → H2O + dUDP + trdox  (cytosol)
   Genes: (1590_._203_._peg_._2263 or 1590_._203_._peg_._3065) and (1590_._203_._peg_._2264 or 1590_._203_._peg_._907) and (1590_._203_._peg_._2265 or 1590_._203_._peg_._2266 or 1590_._203_._peg_._908)

17. ATP:CDP phosphotransferase (rxn00409_c), EC 2.7.4.6
   ATP + CDP ⇌ ADP + CTP  (cytosol)
   Genes: 1590_._203_._peg_._2376

18. UTP:ammonia ligase(ADP-forming) (rxn00410_c), EC 6.3.4.2
   ATP + NH3 + UTP ⇌ ADP + Phosphate + CTP + 2 H+  (cytosol)
   Genes: 1590_._203_._peg_._3357 or 1590_._203_._peg_._2212

19. dCMP aminohydrolase (rxn01217_c), EC 3.5.4.12
   H2O + H+ + dCMP → NH3 + dUMP  (cytosol)
   Genes: 1590_._203_._peg_._3228

20. Orotidine-5'-phosphate:diphosphate phospho-alpha-D-ribosyl-transferase (rxn01362_c), EC 2.4.2.10
   PRPP + Orotate → PPi + H+ + Orotidylic acid  (cytosol)
   Genes: 1590_._203_._peg_._3044 or 1590_._203_._peg_._3023

21. orotidine-5'-phosphate carboxy-lyase (UMP-forming) (rxn00710_c), EC 4.1.1.23
   H+ + Orotidylic acid → CO2 + UMP  (cytosol)
   Genes: 1590_._203_._peg_._3043

22. GTP:uridine 5'-phosphotransferase (rxn00713_c), EC 2.7.1.48
   GTP + Uridine ⇌ GDP + H+ + UMP  (cytosol)
   Genes: 1590_._203_._peg_._504

23. ATP:UMP phosphotransferase (rxn00119_c), EC 2.7.4.14, 2.7.4.22, 2.7.4.4
   ATP + H+ + UMP ⇌ ADP + UDP  (cytosol)
   Genes: 1590_._203_._peg_._1965 or 1590_._203_._peg_._456

24. ATP:uridine 5'-phosphotransferase (rxn00709_c), EC 2.7.1.48
   ATP + Uridine ⇌ ADP + H+ + UMP  (cytosol)
   Genes: 1590_._203_._peg_._504

25. ITP:uridine 5'-phosphotransferase (rxn00715_c), EC 2.7.1.48
   ITP + Uridine ⇌ H+ + IDP + UMP  (cytosol)
   Genes: 1590_._203_._peg_._504

26. ITP:cytidine 5'-phosphotransferase (rxn00707_c), EC 2.7.1.48
   ITP + Cytidine ⇌ CMP + H+ + IDP  (cytosol)
   Genes: 1590_._203_._peg_._219

27. (S)-Dihydroorotate amidohydrolase (rxn01465_c), EC 3.5.2.3
   H2O + S-Dihydroorotate ⇌ H+ + N-Carbamoyl-L-aspartate  (cytosol)
   Genes: 1590_._203_._peg_._3039

28. GTP:cytidine 5'-phosphotransferase (rxn00369_c), EC 2.7.1.-, 2.7.1.48
   GTP + Cytidine ⇌ GDP + CMP + H+  (cytosol)
   Genes: 1590_._203_._peg_._504

29. 2',3'-Cyclic CMP 3'-nucleotidohydrolase (rxn02762_c), EC 3.1.4.16
   H2O + 2',3'-Cyclic CMP → H+ + 3'-CMP  (cytosol)
   Genes: 1590_._203_._peg_._1436

30. 5,6-Dihydrouracil:NAD+ oxidoreductase (rxn00719_c), EC 1.3.1.1
   NAD + Hydrouracil ⇌ NADH + H+ + Uracil  (cytosol)
   Genes: 1590_._203_._peg_._95

31. uracil hydro-lyase (adding D-ribose 5-phosphate;pseudouridine-5'-phosphate-forming) (rxn00776_c), EC 3.2.-.-, 4.2.1.70
   Uracil + ribose-5-phosphate → H2O + Pseudouridine 5'-phosphate  (cytosol)
   Genes: 1590_._203_._peg_._1154 and 1590_._203_._peg_._214 and 1590_._203_._peg_._308

32. UMP:diphosphate phospho-alpha-D-ribosyltransferase (rxn00711_c), EC 2.4.2.9
   Uracil + PRPP → PPi + H+ + UMP  (cytosol)
   Genes: (1590_._203_._peg_._3037 or 1590_._203_._peg_._307) and 1590_._203_._peg_._2684

33. Uridine:phosphate alpha-D-ribosyltransferase (rxn01366_c), EC 2.4.2.2, 2.4.2.3
   Phosphate + Uridine ⇌ Uracil + Ribose 1-phosphate  (cytosol)
   Genes: 1590_._203_._peg_._2477

34. 2',3'-Cyclic UMP 3'-nucleotidohydrolase (rxn02522_c), EC 3.1.4.16
   H2O + 2',3'-Cyclic UMP → H+ + 3'-UMP  (cytosol)
   Genes: 1590_._203_._peg_._1436

35. hydrogen-carbonate:L-glutamine amido-ligase (ADP-forming, carbamate-phosphorylating) (rxn00414_c), EC 6.3.5.5
   H2O + 2 ATP + L-Glutamine + H2CO3 → 2 ADP + Phosphate + L-Glutamate + 2 H+ + Carbamoylphosphate  (cytosol)
   Genes: (1590_._203_._peg_._3040 or 1590_._203_._peg_._306 or 1590_._203_._peg_._3380) and (1590_._203_._peg_._3041 or 1590_._203_._peg_._305 or 1590_._203_._peg_._3379)

36. Carbamoyl-phosphate:L-aspartate carbamoyltransferase (rxn01018_c), EC 2.1.3.2
   L-Aspartate + Carbamoylphosphate → Phosphate + H+ + N-Carbamoyl-L-aspartate  (cytosol)
   Genes: 1590_._203_._peg_._3038

37. ATP:cytidine 5'-phosphotransferase (rxn00365_c), EC 2.7.1.-, 2.7.1.213, 2.7.1.48
   ATP + Cytidine ⇌ ADP + CMP + H+  (cytosol)
   Genes: 1590_._203_._peg_._504

38. Deoxycytidine aminohydrolase (rxn01800_c), EC 3.5.4.14, 3.5.4.5
   H2O + H+ + Deoxycytidine → NH3 + Deoxyuridine  (cytosol)
   Genes: 1590_._203_._peg_._468

39. Cytidine aminohydrolase (rxn01368_c), EC 3.5.4.5
   H2O + H+ + Cytidine → NH3 + Uridine  (cytosol)
   Genes: 1590_._203_._peg_._468

40. 5,6-Dihydrothymine:NAD+ oxidoreductase (rxn01027_c), EC 1.3.1.1
   NAD + Dihydrothymine ⇌ NADH + H+ + Thymine  (cytosol)
   Genes: 1590_._203_._peg_._95

41. ATP:UDP phosphotransferase (rxn00117_c), EC 2.7.4.6
   ATP + UDP ⇌ ADP + UTP  (cytosol)
   Genes: 1590_._203_._peg_._2376

42. UTP:L-glutamine amido-ligase (ADP-forming) (rxn00412_c), EC 6.3.4.2
   H2O + ATP + L-Glutamine + UTP → ADP + Phosphate + L-Glutamate + CTP + 2 H+  (cytosol)
   Genes: 1590_._203_._peg_._3357 or 1590_._203_._peg_._2212

43. UTP:cytidine 5'-phosphotransferase (rxn00368_c), EC 2.7.1.48
   UTP + Cytidine ⇌ UDP + CMP + H+  (cytosol)
   Genes: 1590_._203_._peg_._504